One subsystem of Lachnospiraceae_species_MODEL (pavan-kumar-s/community_modelling), a genome-scale metabolic model of an organism or community that the file does not name: 7 reactions and 4 genes.
The model file names no subsystems; reactions are grouped by the subsystem or pathway that their identifiers have in BiGG, VMH, KEGG or MetaCyc, so a group may be only a fragment of its pathway.

1. acyl-[acyl-carrier-protein] synthetase  (n-C16:1), EC 6.2.1.20
   ATP + ACP + hexadecenoate → PPi + AMP + 2 H+ + Hexadecenoyl-ACP  (cytosol)
   Genes: Lachnospiraceae_species.CDS.721

2. 3-hydroxyacyl-[acyl-carrier-protein] dehydratase (n-C18:1), EC 4.2.1.61
   (R)-3-hydroxy-cis-vacc-11-enoyl-[acyl-carrier protein] ⇌ H2O + trans-3-cis-11-vacceoyl-[acyl-carrier protein]  (cytosol)
   Genes: Lachnospiraceae_species.CDS.421 and Lachnospiraceae_species.CDS.715

3. laurate-[acyl-carrier-protein] ligase, EC 6.2.1.20
   ATP + ddca + ACP → PPi + AMP + H+ + Dodecanoyl-ACP  (cytosol)
   Genes: Lachnospiraceae_species.CDS.721

4. 3-hydroxyacyl-[acyl-carrier-protein] dehydratase (n-C18:0), EC 4.2.1.61
   R-3-Hydroxyoctadecanoyl-acyl-carrierprotein- ⇌ H2O + trans-octadec-2-enoyl-[acyl-carrier protein]  (cytosol)
   Genes: Lachnospiraceae_species.CDS.421 and Lachnospiraceae_species.CDS.715

5. enoyl-[acyl-carrier-protein] reductase (NADH) (n-C18:0), EC 1.3.1.9
   NADH + H+ + trans-octadec-2-enoyl-[acyl-carrier protein] ⇌ NAD + Octadecanoyl-ACP  (cytosol)
   Genes: Lachnospiraceae_species.CDS.720

6. acyl-[acyl-carrier-protein] synthetase  (n-C14:1), EC 6.2.1.20
   ATP + ACP + tetradecenoate → PPi + AMP + 2 H+ + Tetradecenoyl-ACP  (cytosol)
   Genes: Lachnospiraceae_species.CDS.721

7. 3-hydroxyacyl-[acyl-carrier-protein] dehydratase (n-C14:1), EC 4.2.1.61
   (R)-3-hydroxy-cis-myristol-7-eoyl-[acyl-carrier protein] ⇌ H2O + trans-3-cis-7-myristoleoyl-[acyl-carrier protein]  (cytosol)
   Genes: Lachnospiraceae_species.CDS.421 and Lachnospiraceae_species.CDS.715

Genes: Lachnospiraceae_species.CDS.721, Lachnospiraceae_species.CDS.421, Lachnospiraceae_species.CDS.715, Lachnospiraceae_species.CDS.720

Subsystem: Cell Envelope Biosynthesis